Pathway: Metabolic pathways - Burkholderia latens (part 2 of 10)
KEGG pathway blat01100
Organism: Burkholderia latens (Prokaryotes > Bacteria > Betaproteobacteria > Burkholderia)
The steps and any description are KEGG's general ones. This genome's genes are matched to them by orthology.

Valine/isoleucine biosynthesis, pyruvate => valine / 2-oxobutanoate => isoleucine (module M00019, complete in this genome):
Step 6: New starting compound: 2-Oxobutanoate <=> (S)-2-Aceto-2-hydroxybutanoate. Pyruvate + 2-Oxobutanoate <=> (S)-2-Aceto-2-hydroxybutanoate + CO2 (R08648, EC 2.2.1.6). Catalysed by acetolactate synthase I/II/III large subunit: WK25_02010, WK25_11050, WK25_21525, WK25_25805; acetolactate synthase I/III small subunit: WK25_11045.
Step 7: (S)-2-Aceto-2-hydroxybutanoate <=> (R)-3-Hydroxy-3-methyl-2-oxopentanoate (R05069, EC 1.1.1.86). Catalysed by ketol-acid reductoisomerase: WK25_11040.
Step 8: (R)-3-Hydroxy-3-methyl-2-oxopentanoate => (R)-2,3-Dihydroxy-3-methylpentanoate. (R)-2,3-Dihydroxy-3-methylpentanoate + NADP+ <=> (R)-3-Hydroxy-3-methyl-2-oxopentanoate + NADPH + H+ (R05068, EC 1.1.1.86). Catalysed by ketol-acid reductoisomerase: WK25_11040.
Step 9: (R)-2,3-Dihydroxy-3-methylpentanoate <=> (S)-3-Methyl-2-oxopentanoic acid. (R)-2,3-Dihydroxy-3-methylpentanoate <=> (S)-3-Methyl-2-oxopentanoic acid + H2O (R05070, EC 4.2.1.9). Catalysed by dihydroxy-acid dehydratase: WK25_11950, WK25_23210.
Step 10: (S)-3-Methyl-2-oxopentanoic acid <=> L-Isoleucine. L-Isoleucine + 2-Oxoglutarate <=> (S)-3-Methyl-2-oxopentanoic acid + L-Glutamate (R02199, EC 2.6.1.42). Catalysed by branched-chain amino acid aminotransferase: WK25_12760.

Heme biosynthesis, plants and bacteria, glutamate => heme (module M00121, complete in this genome):
Step 1: L-Glutamate <=> L-Glutamyl-tRNA(Glu). tRNA(Glu) + L-Glutamate + ATP <=> L-Glutamyl-tRNA(Glu) + Diphosphate + AMP (R05578, EC 6.1.1.17). Catalysed by glutamyl-tRNA synthetase: WK25_09945.
Step 2: L-Glutamyl-tRNA(Glu) <=> (S)-4-Amino-5-oxopentanoate. L-Glutamyl-tRNA(Glu) + NADPH + H+ <=> (S)-4-Amino-5-oxopentanoate + tRNA(Glu) + NADP+ (R04109, EC 1.2.1.70). Catalysed by glutamyl-tRNA reductase: WK25_00215.
Step 3: (S)-4-Amino-5-oxopentanoate <=> 5-Aminolevulinate. 5-Aminolevulinate <=> (S)-4-Amino-5-oxopentanoate (R02272, EC 5.4.3.8). Catalysed by glutamate-1-semialdehyde 2,1-aminomutase: WK25_04485, WK25_29345.
Step 4: 5-Aminolevulinate <=> Porphobilinogen. 2 5-Aminolevulinate <=> Porphobilinogen + 2 H2O (R00036, EC 4.2.1.24). Catalysed by porphobilinogen synthase: WK25_00810.
Step 5: Porphobilinogen <=> Hydroxymethylbilane. 4 Porphobilinogen + H2O <=> Hydroxymethylbilane + 4 Ammonia (R00084, EC 2.5.1.61). Catalysed by hydroxymethylbilane synthase: WK25_11740.
Step 6: Hydroxymethylbilane <=> Uroporphyrinogen III. Hydroxymethylbilane <=> Uroporphyrinogen III + H2O (R03165, EC 4.2.1.75). Catalysed by uroporphyrinogen III methyltransferase / synthase: WK25_11735.
Step 7: Uroporphyrinogen III <=> Coproporphyrinogen III. Uroporphyrinogen III <=> Coproporphyrinogen III + 4 CO2 (R03197, EC 4.1.1.37). Catalysed by uroporphyrinogen decarboxylase: WK25_02145.
Step 8: Coproporphyrinogen III <=> Protoporphyrinogen IX. Coproporphyrinogen III + Oxygen <=> Protoporphyrinogen IX + 2 CO2 + 2 H2O (R03220, EC 1.3.3.3). Catalysed by coproporphyrinogen III oxidase: WK25_11215. Alternatively: Coproporphyrinogen III + 2 S-Adenosyl-L-methionine <=> Protoporphyrinogen IX + 2 CO2 + 2 L-Methionine + 2 5'-Deoxyadenosine (R06895, EC 1.3.98.3). Catalysed by oxygen-independent coproporphyrinogen III oxidase: WK25_04280.
Step 9: Protoporphyrinogen IX <=> Protoporphyrin. Protoporphyrinogen IX + 3 Acceptor <=> Protoporphyrin + 3 Reduced acceptor (R12605, EC 1.3.99.-). Catalysed by protoporphyrinogen IX oxidase: WK25_03155, WK25_28685.
Step 10: Protoporphyrin <=> Heme. Protoporphyrin + Fe2+ <=> Heme + 2 H+ (R00310, EC 4.98.1.1). Catalysed by protoporphyrin/coproporphyrin ferrochelatase: WK25_03565.

Histidine biosynthesis, PRPP => histidine (module M00026, complete in this genome):
Step 1: 5-Phospho-alpha-D-ribose 1-diphosphate <=> 1-(5-Phospho-D-ribosyl)-ATP. 1-(5-Phospho-D-ribosyl)-ATP + Diphosphate <=> ATP + 5-Phospho-alpha-D-ribose 1-diphosphate (R01071, EC 2.4.2.17). Catalysed by ATP phosphoribosyltransferase: hisG (WK25_00585); ATP phosphoribosyltransferase regulatory subunit: hisZ (WK25_08710).
Step 2: 1-(5-Phospho-D-ribosyl)-ATP <=> Phosphoribosyl-AMP. 1-(5-Phospho-D-ribosyl)-ATP + H2O <=> Phosphoribosyl-AMP + Diphosphate (R04035, EC 3.6.1.31). Catalysed by phosphoribosyl-ATP pyrophosphohydrolase: WK25_00540.
Step 3: Phosphoribosyl-AMP <=> 5-(5-Phospho-D-ribosylaminoformimino)-1-(5-phosphoribosyl)-imidazole-4-carboxamide. Phosphoribosyl-AMP + H2O <=> 5-(5-Phospho-D-ribosylaminoformimino)-1-(5-phosphoribosyl)-imidazole-4-carboxamide (R04037, EC 3.5.4.19). Catalysed by phosphoribosyl-AMP cyclohydrolase: WK25_00545.
Step 4: 5-(5-Phospho-D-ribosylaminoformimino)-1-(5-phosphoribosyl)-imidazole-4-carboxamide <=> N-(5'-Phospho-D-1'-ribulosylformimino)-5-amino-1-(5''-phospho-D-ribosyl)-4-imidazolecarboxamide (R04640, EC 5.3.1.16). Catalysed by phosphoribosylformimino-5-aminoimidazole carboxamide ribotide isomerase: WK25_00555.
Step 5: N-(5'-Phospho-D-1'-ribulosylformimino)-5-amino-1-(5''-phospho-D-ribosyl)-4-imidazolecarboxamide <=> D-erythro-1-(Imidazol-4-yl)glycerol 3-phosphate. N-(5'-Phospho-D-1'-ribulosylformimino)-5-amino-1-(5''-phospho-D-ribosyl)-4-imidazolecarboxamide + L-Glutamine <=> D-erythro-1-(Imidazol-4-yl)glycerol 3-phosphate + 1-(5'-Phosphoribosyl)-5-amino-4-imidazolecarboxamide + L-Glutamate (R04558, EC 4.3.2.10). Catalysed by imidazole glycerol-phosphate synthase subunit HisF: WK25_00550; imidazole glycerol-phosphate synthase subunit HisH: hisH (WK25_00560).
Step 6: D-erythro-1-(Imidazol-4-yl)glycerol 3-phosphate <=> 3-(Imidazol-4-yl)-2-oxopropyl phosphate. D-erythro-1-(Imidazol-4-yl)glycerol 3-phosphate <=> 3-(Imidazol-4-yl)-2-oxopropyl phosphate + H2O (R03457, EC 4.2.1.19). Catalysed by imidazoleglycerol-phosphate dehydratase: WK25_00570.
Step 7: 3-(Imidazol-4-yl)-2-oxopropyl phosphate <=> L-Histidinol phosphate. L-Histidinol phosphate + 2-Oxoglutarate <=> 3-(Imidazol-4-yl)-2-oxopropyl phosphate + L-Glutamate (R03243, EC 2.6.1.9). Catalysed by histidinol-phosphate aminotransferase: WK25_00575, WK25_13530.
Step 8: L-Histidinol phosphate <=> L-Histidinol. L-Histidinol phosphate + H2O <=> L-Histidinol + Orthophosphate (R03013, EC 3.1.3.15). Catalysed by histidinol-phosphatase: WK25_03630.
Step 9: L-Histidinol <=> L-Histidinal. L-Histidinol + NAD+ <=> L-Histidinal + NADH + H+ (R03012, EC 1.1.1.23). Catalysed by histidinol dehydrogenase: WK25_00580.
Step 10: L-Histidinal <=> L-Histidine. L-Histidinal + H2O + NAD+ <=> L-Histidine + NADH + H+ (R01163, EC 1.1.1.23). Catalysed by histidinol dehydrogenase: WK25_00580.

Glycolysis (Embden-Meyerhof pathway), glucose => pyruvate (module M00001, complete in this genome):
Step 1: alpha-D-Glucose <=> alpha-D-Glucose 6-phosphate. ATP + alpha-D-Glucose <=> ADP + alpha-D-Glucose 6-phosphate (R01786, EC 2.7.1.2). Catalysed by glucokinase: WK25_04500.
Step 2: alpha-D-Glucose 6-phosphate <=> D-Fructose 6-phosphate. Reaction R13199 (WK25_09315), as in step 9 of module M00004.
Step 3: D-Fructose 6-phosphate <=> D-Fructose 1,6-bisphosphate. ATP + D-Fructose 6-phosphate <=> ADP + D-Fructose 1,6-bisphosphate (R00756, EC 2.7.1.11). Catalysed by 6-phosphofructokinase 2: WK25_24465.
Step 4: D-Fructose 1,6-bisphosphate <=> Glycerone phosphate + D-Glyceraldehyde 3-phosphate (R01068, EC 4.1.2.13). Catalysed by fructose-bisphosphate aldolase, class II: WK25_12735.
Step 5: Glycerone phosphate <=> D-Glyceraldehyde 3-phosphate. D-Glyceraldehyde 3-phosphate <=> Glycerone phosphate (R01015, EC 5.3.1.1). Catalysed by triosephosphate isomerase (TIM): WK25_10980.
Step 6: D-Glyceraldehyde 3-phosphate <=> 3-Phospho-D-glyceroyl phosphate. D-Glyceraldehyde 3-phosphate + Orthophosphate + NAD+ <=> 3-Phospho-D-glyceroyl phosphate + NADH + H+ (R01061, EC 1.2.1.12). Catalysed by glyceraldehyde 3-phosphate dehydrogenase (phosphorylating): gapA (WK25_03085).
Step 7: 3-Phospho-D-glyceroyl phosphate <=> 3-Phospho-D-glycerate. ATP + 3-Phospho-D-glycerate <=> ADP + 3-Phospho-D-glyceroyl phosphate (R01512, EC 2.7.2.3). Catalysed by phosphoglycerate kinase: WK25_12745.
Step 8: 3-Phospho-D-glycerate <=> 2-Phospho-D-glycerate. 2-Phospho-D-glycerate <=> 3-Phospho-D-glycerate (R01518, EC 5.4.2.11). Catalysed by 2,3-bisphosphoglycerate-dependent phosphoglycerate mutase: gpmA (WK25_13785); 2,3-bisphosphoglycerate-dependent phosphoglycerate mutase: WK25_03290.
Step 9: 2-Phospho-D-glycerate <=> Phosphoenolpyruvate. 2-Phospho-D-glycerate <=> Phosphoenolpyruvate + H2O (R00658, EC 4.2.1.11). Catalysed by enolase 1/2/3: eno (WK25_10200).
Step 10: Phosphoenolpyruvate <=> Pyruvate. ATP + Pyruvate <=> ADP + Phosphoenolpyruvate (R00200, EC 2.7.1.40). Catalysed by pyruvate kinase: WK25_12740.

Lysine biosynthesis, succinyl-DAP pathway, aspartate => lysine (module M00016, complete in this genome):
Step 1: L-Aspartate <=> 4-Phospho-L-aspartate. ATP + L-Aspartate <=> ADP + 4-Phospho-L-aspartate (R00480, EC 2.7.2.4). Catalysed by aspartate kinase: WK25_10020.
Step 2: 4-Phospho-L-aspartate <=> L-Aspartate 4-semialdehyde. L-Aspartate 4-semialdehyde + Orthophosphate + NADP+ <=> 4-Phospho-L-aspartate + NADPH + H+ (R02291, EC 1.2.1.11). Catalysed by aspartate-semialdehyde dehydrogenase: WK25_22350.
Step 3: L-Aspartate 4-semialdehyde <=> (2S,4S)-4-Hydroxy-2,3,4,5-tetrahydrodipicolinate. L-Aspartate 4-semialdehyde + Pyruvate <=> (2S,4S)-4-Hydroxy-2,3,4,5-tetrahydrodipicolinate + H2O (R10147, EC 4.3.3.7). Catalysed by 4-hydroxy-tetrahydrodipicolinate synthase: WK25_07140, WK25_10140, WK25_14260, WK25_29280.
Step 4: (2S,4S)-4-Hydroxy-2,3,4,5-tetrahydrodipicolinate <=> 2,3,4,5-Tetrahydrodipicolinate. 2,3,4,5-Tetrahydrodipicolinate + NAD+ + H2O <=> (2S,4S)-4-Hydroxy-2,3,4,5-tetrahydrodipicolinate + NADH + H+ (R04198, EC 1.17.1.8). Catalysed by 4-hydroxy-tetrahydrodipicolinate reductase: WK25_03120. Alternatively: 2,3,4,5-Tetrahydrodipicolinate + NADP+ + H2O <=> (2S,4S)-4-Hydroxy-2,3,4,5-tetrahydrodipicolinate + NADPH + H+ (R04199, EC 1.17.1.8). Catalysed by 4-hydroxy-tetrahydrodipicolinate reductase: WK25_03120.
Step 5: 2,3,4,5-Tetrahydrodipicolinate <=> N-Succinyl-2-L-amino-6-oxoheptanedioate. Succinyl-CoA + 2,3,4,5-Tetrahydrodipicolinate + H2O <=> CoA + N-Succinyl-2-L-amino-6-oxoheptanedioate (R04365, EC 2.3.1.117). Catalysed by 2,3,4,5-tetrahydropyridine-2,6-dicarboxylate N-succinyltransferase: WK25_09780.
Step 6: N-Succinyl-2-L-amino-6-oxoheptanedioate <=> N-Succinyl-LL-2,6-diaminoheptanedioate. N-Succinyl-LL-2,6-diaminoheptanedioate + 2-Oxoglutarate <=> N-Succinyl-2-L-amino-6-oxoheptanedioate + L-Glutamate (R04475, EC 2.6.1.17). Catalysed by acetylornithine/N-succinyldiaminopimelate aminotransferase: argD (WK25_12080); N-succinyldiaminopimelate aminotransferase: WK25_09775.
Step 7: N-Succinyl-LL-2,6-diaminoheptanedioate <=> LL-2,6-Diaminoheptanedioate. N-Succinyl-LL-2,6-diaminoheptanedioate + H2O <=> Succinate + LL-2,6-Diaminoheptanedioate (R02734, EC 3.5.1.18). Catalysed by succinyl-diaminopimelate desuccinylase: WK25_09790.
Step 8: LL-2,6-Diaminoheptanedioate <=> meso-2,6-Diaminoheptanedioate (R02735, EC 5.1.1.7). Catalysed by diaminopimelate epimerase: WK25_14970.
Step 9: meso-2,6-Diaminoheptanedioate <=> L-Lysine. meso-2,6-Diaminoheptanedioate <=> L-Lysine + CO2 (R00451, EC 4.1.1.20). Catalysed by diaminopimelate decarboxylase: WK25_26665.

Cobalamin biosynthesis, cobyrinate a,c-diamide => cobalamin (module M00122, complete in this genome):
Step 1: Cob(II)yrinate a,c diamide <=> Adenosyl cobyrinate a,c diamide. 2 ATP + 2 Cob(II)yrinate a,c diamide + [Reduced NADPH---hemoprotein reductase] <=> 2 Triphosphate + 2 Adenosyl cobyrinate a,c diamide + [Oxidized NADPH---hemoprotein reductase] (R12184, EC 2.5.1.17). Catalysed by cob(I)alamin adenosyltransferase: WK25_03515; cob(I)alamin adenosyltransferase: WK25_08125.
Step 2: Adenosyl cobyrinate a,c diamide <=> Adenosyl cobyrinate hexaamide. Adenosyl cobyrinate a,c diamide + 4 L-Glutamine + 4 ATP + 4 H2O <=> Adenosyl cobyrinate hexaamide + 4 L-Glutamate + 4 Orthophosphate + 4 ADP (R05225, EC 6.3.5.10). Catalysed by adenosylcobyric acid synthase: WK25_11865.
Step 3: Adenosyl cobyrinate hexaamide <=> Adenosyl cobinamide. ATP + Adenosyl cobyrinate hexaamide + (R)-1-Aminopropan-2-ol <=> ADP + Orthophosphate + Adenosyl cobinamide (R07302, EC 6.3.1.10). Catalysed by cobalamin biosynthesis protein CobC: WK25_11880; adenosylcobinamide-phosphate synthase: WK25_05080, WK25_11875.
Step 4: Adenosyl cobinamide <=> Adenosyl cobinamide phosphate. Adenosyl cobinamide + ATP <=> Adenosyl cobinamide phosphate + ADP (R05221, EC 2.7.1.156). Catalysed by adenosylcobinamide kinase / adenosylcobinamide-phosphate guanylyltransferase: WK25_11870. Alternatively: Adenosyl cobinamide + GTP <=> Adenosyl cobinamide phosphate + GDP (R06558, EC 2.7.1.156). Catalysed by adenosylcobinamide kinase / adenosylcobinamide-phosphate guanylyltransferase: WK25_11870.
* Alternative to steps 3-4: Adenosyl cobyrinate hexaamide <=> Adenosyl cobinamide phosphate. Adenosyl cobyrinate hexaamide + D-1-Aminopropan-2-ol O-phosphate + ATP <=> Adenosyl cobinamide phosphate + ADP + Orthophosphate (R06529, EC 6.3.1.10). Catalysed by cobalamin biosynthesis protein CobC: WK25_11880; adenosylcobinamide-phosphate synthase: WK25_05080, WK25_11875.
Step 5: Adenosyl cobinamide phosphate <=> Adenosine-GDP-cobinamide. Adenosyl cobinamide phosphate + GTP <=> Adenosine-GDP-cobinamide + Diphosphate (R05222, EC 2.7.7.62). Catalysed by adenosylcobinamide kinase / adenosylcobinamide-phosphate guanylyltransferase: WK25_11870.
Step 6: New starting compound: Dimethylbenzimidazole <=> N1-(5-Phospho-alpha-D-ribosyl)-5,6-dimethylbenzimidazole. Nicotinate D-ribonucleotide + Dimethylbenzimidazole <=> Nicotinate + N1-(5-Phospho-alpha-D-ribosyl)-5,6-dimethylbenzimidazole + H+ (R04148, EC 2.4.2.21). Catalysed by nicotinate-nucleotide--dimethylbenzimidazole phosphoribosyltransferase: WK25_11900.
Step 7: N1-(5-Phospho-alpha-D-ribosyl)-5,6-dimethylbenzimidazole <=> alpha-Ribazole. N1-(5-Phospho-alpha-D-ribosyl)-5,6-dimethylbenzimidazole + H2O <=> alpha-Ribazole + Orthophosphate (R04594, EC 3.1.3.73). Catalysed by alpha-ribazole phosphatase: WK25_11890.
Step 8: Adenosine-GDP-cobinamide + alpha-Ribazole <=> Cobamide coenzyme. Cobamide coenzyme + GMP <=> Adenosine-GDP-cobinamide + alpha-Ribazole (R05223, EC 2.7.8.26). Catalysed by adenosylcobinamide-GDP ribazoletransferase: WK25_11895.

Methylcitrate cycle (module M00982, complete in this genome):
Step 1: Oxaloacetate + Propanoyl-CoA <=> 2-Methylcitrate. 2-Methylcitrate + CoA <=> Propanoyl-CoA + Oxaloacetate + H2O (R00931, EC 2.3.3.5). Catalysed by 2-methylcitrate synthase: WK25_29020.
Step 2: 2-Methylcitrate <=> 2-Methyl-trans-aconitate. 2-Methylcitrate <=> 2-Methyl-trans-aconitate + H2O (R11263, EC 4.2.1.117). Catalysed by 2-methylcitrate dehydratase (2-methyl-trans-aconitate forming): WK25_29015.
Step 3: 2-Methyl-trans-aconitate <=> (Z)-But-2-ene-1,2,3-tricarboxylate (R11264, EC 5.3.3.-). Catalysed by 2-methylaconitate isomerase: WK25_29010.
* Alternative to steps 2-3: 2-Methylcitrate <=> (Z)-But-2-ene-1,2,3-tricarboxylate. 2-Methylcitrate <=> (Z)-But-2-ene-1,2,3-tricarboxylate + H2O (R04424, EC 4.2.1.79). Catalysed by 2-methylcitrate dehydratase: prpD (WK25_22240).
Step 4: (Z)-But-2-ene-1,2,3-tricarboxylate <=> (2S,3R)-3-Hydroxybutane-1,2,3-tricarboxylate. (2S,3R)-3-Hydroxybutane-1,2,3-tricarboxylate <=> (Z)-But-2-ene-1,2,3-tricarboxylate + H2O (R04425, EC 4.2.1.99). Catalysed by aconitate hydratase 2 / 2-methylisocitrate dehydratase: WK25_16940; aconitate hydratase A / 2-methylisocitrate dehydratase: acnA.
Step 5: (2S,3R)-3-Hydroxybutane-1,2,3-tricarboxylate <=> Succinate. (2S,3R)-3-Hydroxybutane-1,2,3-tricarboxylate <=> Pyruvate + Succinate (R00409, EC 4.1.3.30). Catalysed by isocitrate/methylisocitrate lyase: WK25_09870, WK25_24790; methylisocitrate lyase: prpB (WK25_29025).
Step 6: Succinate <=> Fumarate. Reaction R02164 (WK25_17490, WK25_22275, sdhB, WK25_17500, WK25_22265, WK25_17495, WK25_22270), as in step 8 of module M00009.
Step 7: Fumarate <=> (S)-Malate. Reaction R01082 (WK25_10675, WK25_05160), as in step 9 of module M00009.
Step 8: (S)-Malate <=> Oxaloacetate. Reaction R00342 (WK25_22255), as in step 10 of module M00009. Alternatively: Reaction R00361 (WK25_20000), as in step 10 of module M00009.

Riboflavin biosynthesis, plants and bacteria, GTP => riboflavin/FMN/FAD (module M00125, complete in this genome):
Step 1: GTP <=> 2,5-Diamino-6-(5-phospho-D-ribosylamino)pyrimidin-4(3H)-one. GTP + 4 H2O <=> Formate + 2,5-Diamino-6-(5-phospho-D-ribosylamino)pyrimidin-4(3H)-one + 2 Orthophosphate (R00425, EC 3.5.4.25). Catalysed by GTP cyclohydrolase II: WK25_25940; 3,4-dihydroxy 2-butanone 4-phosphate synthase / GTP cyclohydrolase II: WK25_04465.
Step 2: 2,5-Diamino-6-(5-phospho-D-ribosylamino)pyrimidin-4(3H)-one <=> 5-Amino-6-(5'-phosphoribosylamino)uracil. 2,5-Diamino-6-(5-phospho-D-ribosylamino)pyrimidin-4(3H)-one + H2O <=> 5-Amino-6-(5'-phosphoribosylamino)uracil + Ammonia (R03459, EC 3.5.4.26). Catalysed by diaminohydroxyphosphoribosylaminopyrimidine deaminase / 5-amino-6-(5-phosphoribosylamino)uracil reductase: WK25_04480.
Step 3: 5-Amino-6-(5'-phosphoribosylamino)uracil <=> 5-Amino-6-(5'-phospho-D-ribitylamino)uracil. 5-Amino-6-(5'-phospho-D-ribitylamino)uracil + NADP+ <=> 5-Amino-6-(5'-phosphoribosylamino)uracil + NADPH + H+ (R03458, EC 1.1.1.193). Catalysed by diaminohydroxyphosphoribosylaminopyrimidine deaminase / 5-amino-6-(5-phosphoribosylamino)uracil reductase: WK25_04480.
Step 4: 5-Amino-6-(5'-phospho-D-ribitylamino)uracil <=> 5-Amino-6-(1-D-ribitylamino)uracil. 5-Amino-6-(5'-phospho-D-ribitylamino)uracil + H2O <=> 5-Amino-6-(1-D-ribitylamino)uracil + Orthophosphate (R07280, EC 3.1.3.104). Catalysed by FMN hydrolase / 5-amino-6-(5-phospho-D-ribitylamino)uracil phosphatase: WK25_20855.
Step 5: New starting compound: D-Ribulose 5-phosphate <=> L-3,4-Dihydroxybutan-2-one 4-phosphate. D-Ribulose 5-phosphate <=> L-3,4-Dihydroxybutan-2-one 4-phosphate + Formate (R07281, EC 4.1.99.12). Catalysed by 3,4-dihydroxy 2-butanone 4-phosphate synthase: WK25_13030; 3,4-dihydroxy 2-butanone 4-phosphate synthase / GTP cyclohydrolase II: WK25_04465.
Step 6: 5-Amino-6-(1-D-ribitylamino)uracil + L-3,4-Dihydroxybutan-2-one 4-phosphate <=> 6,7-Dimethyl-8-(D-ribityl)lumazine. 5-Amino-6-(1-D-ribitylamino)uracil + L-3,4-Dihydroxybutan-2-one 4-phosphate <=> 6,7-Dimethyl-8-(D-ribityl)lumazine + 2 H2O + Orthophosphate (R04457, EC 2.5.1.78). Catalysed by 6,7-dimethyl-8-ribityllumazine synthase: WK25_04460.
Step 7: 6,7-Dimethyl-8-(D-ribityl)lumazine <=> Riboflavin. 2 6,7-Dimethyl-8-(D-ribityl)lumazine <=> Riboflavin + 5-Amino-6-(1-D-ribitylamino)uracil (R00066, EC 2.5.1.9). Catalysed by riboflavin synthase: WK25_04475, WK25_21580.
Step 8: Riboflavin <=> FMN. ATP + Riboflavin <=> ADP + FMN (R00549, EC 2.7.1.26). Catalysed by riboflavin kinase / FMN adenylyltransferase: WK25_12180.
Step 9: FMN <=> FAD. ATP + FMN <=> Diphosphate + FAD (R00161, EC 2.7.7.2). Catalysed by riboflavin kinase / FMN adenylyltransferase: WK25_12180.

Leucine degradation, leucine => acetoacetate + acetyl-CoA (module M00036, complete in this genome):
Step 1: L-Leucine <=> 4-Methyl-2-oxopentanoate. L-Leucine + 2-Oxoglutarate <=> 4-Methyl-2-oxopentanoate + L-Glutamate (R01090, EC 2.6.1.42). Catalysed by branched-chain amino acid aminotransferase: WK25_12760.
Step 2: 4-Methyl-2-oxopentanoate + Enzyme N6-(lipoyl)lysine => [Dihydrolipoyllysine-residue (2-methylpropanoyl)transferase] S-(3-methylbutanoyl)dihydrolipoyllysine. 4-Methyl-2-oxopentanoate + Thiamin diphosphate <=> 3-Methyl-1-hydroxybutyl-ThPP + CO2 (R07601, EC 1.2.4.4). Catalysed by 2-oxoisovalerate dehydrogenase E1 component subunit alpha: WK25_06215; 2-oxoisovalerate dehydrogenase E1 component subunit beta: WK25_06220. Then: 3-Methyl-1-hydroxybutyl-ThPP + Enzyme N6-(lipoyl)lysine <=> [Dihydrolipoyllysine-residue (2-methylpropanoyl)transferase] S-(3-methylbutanoyl)dihydrolipoyllysine + Thiamin diphosphate (R07602, EC 1.2.4.4). Catalysed by 2-oxoisovalerate dehydrogenase E1 component subunit alpha: WK25_06215; 2-oxoisovalerate dehydrogenase E1 component subunit beta: WK25_06220.
Step 3: [Dihydrolipoyllysine-residue (2-methylpropanoyl)transferase] S-(3-methylbutanoyl)dihydrolipoyllysine <=> 3-Methylbutanoyl-CoA + Enzyme N6-(dihydrolipoyl)lysine. 3-Methylbutanoyl-CoA + Enzyme N6-(dihydrolipoyl)lysine <=> CoA + [Dihydrolipoyllysine-residue (2-methylpropanoyl)transferase] S-(3-methylbutanoyl)dihydrolipoyllysine (R04097, EC 2.3.1.168). Catalysed by 2-oxoisovalerate dehydrogenase E2 component (dihydrolipoyl transacylase): WK25_06225.
Step 4: Enzyme N6-(dihydrolipoyl)lysine <=> Enzyme N6-(lipoyl)lysine. Reaction R07618 (WK25_06230, WK25_07455, WK25_10345), as in step 6 of module M00009.
Step 5: From the product of step 3: 3-Methylbutanoyl-CoA <=> 3-Methylcrotonyl-CoA. 3-Methylbutanoyl-CoA + FAD <=> 3-Methylcrotonyl-CoA + FADH2 (R04095, EC 1.3.8.4, 1.3.8.7). Catalysed by acyl-CoA dehydrogenase: WK25_19900, WK25_23550; isovaleryl-CoA dehydrogenase: WK25_28060.
Step 6: 3-Methylcrotonyl-CoA <=> 3-Methylglutaconyl-CoA. ATP + 3-Methylcrotonyl-CoA + HCO3- <=> ADP + Orthophosphate + 3-Methylglutaconyl-CoA (R04138, EC 6.4.1.4). Catalysed by 3-methylcrotonyl-CoA carboxylase alpha subunit: WK25_28045; 3-methylcrotonyl-CoA carboxylase beta subunit: WK25_28055.
Step 7: 3-Methylglutaconyl-CoA <=> (S)-3-Hydroxy-3-methylglutaryl-CoA. (S)-3-Hydroxy-3-methylglutaryl-CoA <=> 3-Methylglutaconyl-CoA + H2O (R02085, EC 4.2.1.18). Catalysed by methylglutaconyl-CoA hydratase: WK25_25140, WK25_28050.
Step 8: (S)-3-Hydroxy-3-methylglutaryl-CoA <=> Acetoacetate. (S)-3-Hydroxy-3-methylglutaryl-CoA <=> Acetyl-CoA + Acetoacetate (R01360, EC 4.1.3.4). Catalysed by hydroxymethylglutaryl-CoA lyase: WK25_08270, WK25_14330, WK25_22630.

Gluconeogenesis, oxaloacetate => fructose-6P (module M00003, complete in this genome):
Step 1: Oxaloacetate <=> Phosphoenolpyruvate. GTP + Oxaloacetate <=> GDP + Phosphoenolpyruvate + CO2 (R00431, EC 4.1.1.32). Catalysed by phosphoenolpyruvate carboxykinase (GTP): WK25_24780. Alternatively: ITP + Oxaloacetate <=> IDP + Phosphoenolpyruvate + CO2 (R00726, EC 4.1.1.32). Catalysed by phosphoenolpyruvate carboxykinase (GTP): WK25_24780.
Step 2: Phosphoenolpyruvate <=> 2-Phospho-D-glycerate. Reaction R00658 (eno), as in step 9 of module M00001.
Step 3: 2-Phospho-D-glycerate <=> 3-Phospho-D-glycerate. Reaction R01518 (gpmA, WK25_03290), as in step 8 of module M00001.
Step 4: 3-Phospho-D-glycerate <=> 3-Phospho-D-glyceroyl phosphate. Reaction R01512 (WK25_12745), as in step 7 of module M00001.
Step 5: 3-Phospho-D-glyceroyl phosphate <=> D-Glyceraldehyde 3-phosphate. Reaction R01061 (gapA), as in step 6 of module M00001.
Step 6: D-Glyceraldehyde 3-phosphate <=> Glycerone phosphate. Reaction R01015 (WK25_10980), as in step 5 of module M00001.
Step 7: Glycerone phosphate + D-Glyceraldehyde 3-phosphate <=> D-Fructose 1,6-bisphosphate. Reaction R01068 (WK25_12735), as in step 4 of module M00001.
Step 8: D-Fructose 1,6-bisphosphate <=> D-Fructose 6-phosphate. D-Fructose 1,6-bisphosphate + H2O <=> D-Fructose 6-phosphate + Orthophosphate (R00762, EC 3.1.3.11). Catalysed by fructose-1,6-bisphosphatase I: WK25_04775.

Ubiquinone biosynthesis, prokaryotes, chorismate (+ polyprenyl-PP) => ubiquinol (module M00117, complete in this genome):
Step 1: Chorismate <=> 4-Hydroxybenzoate. 4-Hydroxybenzoate + Pyruvate <=> Chorismate (R01302, EC 4.1.3.40). Catalysed by chorismate lyase: WK25_11455.
Step 2: 4-Hydroxybenzoate + all-trans-Polyprenyl diphosphate <=> 4-Hydroxy-3-polyprenylbenzoate. all-trans-Polyprenyl diphosphate + 4-Hydroxybenzoate <=> 4-Hydroxy-3-polyprenylbenzoate + Diphosphate (R05000, EC 2.5.1.39). Catalysed by 4-hydroxybenzoate polyprenyltransferase: WK25_03480.
Step 3: 4-Hydroxy-3-polyprenylbenzoate <=> 2-Polyprenylphenol. 2-Polyprenylphenol + CO2 <=> 4-Hydroxy-3-polyprenylbenzoate (R04985, EC 4.1.1.98). Catalysed by 4-hydroxy-3-polyprenylbenzoate decarboxylase: WK25_04440; flavin prenyltransferase: WK25_00235.
Step 4: 2-Polyprenylphenol <=> 2-Polyprenyl-6-hydroxyphenol. 2-Polyprenylphenol + NADPH + H+ + Oxygen <=> 2-Polyprenyl-6-hydroxyphenol + NADP+ + H2O (R08768, EC 1.14.13.240). Catalysed by 2-polyprenylphenol 6-hydroxylase: WK25_00165.
Step 5: 2-Polyprenyl-6-hydroxyphenol <=> 2-Polyprenyl-6-methoxyphenol. 2-Polyprenyl-6-hydroxyphenol + S-Adenosyl-L-methionine <=> 2-Polyprenyl-6-methoxyphenol + S-Adenosyl-L-homocysteine (R08769, EC 2.1.1.222). Catalysed by 2-polyprenyl-6-hydroxyphenyl methylase / 3-demethylubiquinone-9 3-methyltransferase: WK25_04900.
Step 6: 2-Polyprenyl-6-methoxyphenol <=> 2-Methoxy-6-all-trans-polyprenyl-1,4-benzoquinol. 2-Polyprenyl-6-methoxyphenol + Oxygen <=> 2-Methoxy-6-all-trans-polyprenyl-1,4-benzoquinol + H2O (R12658, EC 1.14.13.-). Catalysed by 2-octaprenyl-6-methoxyphenol hydroxylase: WK25_03330.
Step 7: 2-Methoxy-6-all-trans-polyprenyl-1,4-benzoquinol <=> 5-Methoxy-2-methyl-3-(all-trans-polyprenyl)benzene-1,4-diol. S-Adenosyl-L-methionine + 2-Methoxy-6-all-trans-polyprenyl-1,4-benzoquinol <=> S-Adenosyl-L-homocysteine + 5-Methoxy-2-methyl-3-(all-trans-polyprenyl)benzene-1,4-diol (R09737, EC 2.1.1.201). Catalysed by demethylmenaquinone methyltransferase / 2-methoxy-6-polyprenyl-1,4-benzoquinol methylase: WK25_13240.
Step 8: 5-Methoxy-2-methyl-3-(all-trans-polyprenyl)benzene-1,4-diol <=> 3-Demethylubiquinol. 5-Methoxy-2-methyl-3-(all-trans-polyprenyl)benzene-1,4-diol + Reduced acceptor + Oxygen <=> 3-Demethylubiquinol + Acceptor + H2O (R12067, EC 1.14.99.60). Catalysed by 3-demethoxyubiquinol 3-hydroxylase: WK25_02635.
Step 9: 3-Demethylubiquinol <=> Ubiquinol. S-Adenosyl-L-methionine + 3-Demethylubiquinol <=> S-Adenosyl-L-homocysteine + Ubiquinol (R12657, EC 2.1.1.64). Catalysed by 2-polyprenyl-6-hydroxyphenyl methylase / 3-demethylubiquinone-9 3-methyltransferase: WK25_04900.

Deoxyribonucleotide biosynthesis, ADP/GDP/CDP/UDP => dATP/dGTP/dCTP/dUTP (module M00053, complete in this genome):
Step 1: ADP <=> dADP. dADP + Thioredoxin disulfide + H2O <=> Thioredoxin + ADP (R02017, EC 1.17.4.1). Catalysed by ribonucleoside-diphosphate reductase alpha chain: WK25_02875; ribonucleoside-diphosphate reductase beta chain: WK25_02880.
Step 2: dADP <=> dATP. ATP + dADP <=> ADP + dATP (R01137, EC 2.7.4.6). Catalysed by nucleoside-diphosphate kinase: WK25_08780.
Step 3: New starting compound: GDP <=> dGDP. dGDP + Thioredoxin disulfide + H2O <=> GDP + Thioredoxin (R02019, EC 1.17.4.1). Catalysed by ribonucleoside-diphosphate reductase alpha chain: WK25_02875; ribonucleoside-diphosphate reductase beta chain: WK25_02880.
Step 4: dGDP <=> dGTP. ATP + dGDP <=> ADP + dGTP (R01857, EC 2.7.4.6). Catalysed by nucleoside-diphosphate kinase: WK25_08780.
Step 5: New starting compound: CDP <=> dCDP. dCDP + Thioredoxin disulfide + H2O <=> Thioredoxin + CDP (R02024, EC 1.17.4.1). Catalysed by ribonucleoside-diphosphate reductase alpha chain: WK25_02875; ribonucleoside-diphosphate reductase beta chain: WK25_02880.
Step 6: dCDP <=> dCTP. ATP + dCDP <=> ADP + dCTP (R02326, EC 2.7.4.6). Catalysed by nucleoside-diphosphate kinase: WK25_08780.
Step 7: New starting compound: UDP <=> dUDP. dUDP + Thioredoxin disulfide + H2O <=> Thioredoxin + UDP (R02018, EC 1.17.4.1). Catalysed by ribonucleoside-diphosphate reductase alpha chain: WK25_02875; ribonucleoside-diphosphate reductase beta chain: WK25_02880.
Step 8: dUDP <=> dUTP. ATP + dUDP <=> ADP + dUTP (R02331, EC 2.7.4.6). Catalysed by nucleoside-diphosphate kinase: WK25_08780.

NAD biosynthesis, aspartate => quinolinate => NAD (module M00115, complete in this genome):
Step 1: L-Aspartate <=> Iminoaspartate. L-Aspartate + Oxygen <=> Iminoaspartate + Hydrogen peroxide (R00481, EC 1.4.3.16). Catalysed by L-aspartate oxidase: WK25_12145. Alternatively: L-Aspartate + NAD+ <=> Iminoaspartate + NADH + H+ (R07410, EC 1.4.1.21). Catalysed by aspartate dehydrogenase: WK25_25800. Alternatively: L-Aspartate + NADP+ <=> Iminoaspartate + NADPH + H+ (R07407, EC 1.4.1.21). Catalysed by aspartate dehydrogenase: WK25_25800.
Step 2: Iminoaspartate <=> Quinolinate. Quinolinate + 2 H2O + Orthophosphate <=> Iminoaspartate + Glycerone phosphate (R04292, EC 2.5.1.72). Catalysed by quinolinate synthase: WK25_12155.
Step 3: Quinolinate <=> Nicotinate D-ribonucleotide. Nicotinate D-ribonucleotide + Diphosphate + CO2 <=> Quinolinate + 5-Phospho-alpha-D-ribose 1-diphosphate (R03348, EC 2.4.2.19). Catalysed by nicotinate-nucleotide pyrophosphorylase (carboxylating): WK25_12150.
Step 4: Nicotinate D-ribonucleotide <=> Deamino-NAD+. ATP + Nicotinate D-ribonucleotide <=> Diphosphate + Deamino-NAD+ (R03005, EC 2.7.7.1, 2.7.7.18). Catalysed by nicotinate-nucleotide adenylyltransferase: WK25_11220; bifunctional NMN adenylyltransferase/nudix hydrolase: WK25_26710.
Step 5: Deamino-NAD+ <=> NAD+. ATP + Deamino-NAD+ + Ammonia <=> AMP + Diphosphate + NAD+ (R00189, EC 6.3.1.5). Catalysed by NAD+ synthase: WK25_28210. Alternatively: ATP + Deamino-NAD+ + L-Glutamine + H2O <=> AMP + Diphosphate + NAD+ + L-Glutamate (R00257, EC 6.3.5.1). Catalysed by NAD+ synthase (glutamine-hydrolysing): WK25_11695.

Benzoate degradation, benzoate => catechol / methylbenzoate => methylcatechol (module M00551, complete in this genome):
Step 1: Benzoate <=> (1R,6S)-1,6-Dihydroxycyclohexa-2,4-diene-1-carboxylate. Benzoate + NADH + H+ + Oxygen <=> (1R,6S)-1,6-Dihydroxycyclohexa-2,4-diene-1-carboxylate + NAD+ (R05621, EC 1.14.12.10). Catalysed by benzoate/toluate 1,2-dioxygenase subunit alpha: WK25_16355; benzoate/toluate 1,2-dioxygenase subunit beta: WK25_16350; benzoate/toluate 1,2-dioxygenase reductase component: WK25_16345.
Step 2: (1R,6S)-1,6-Dihydroxycyclohexa-2,4-diene-1-carboxylate <=> Catechol. (1R,6S)-1,6-Dihydroxycyclohexa-2,4-diene-1-carboxylate + NAD+ <=> Catechol + NADH + CO2 + H+ (R00813, EC 1.3.1.25). Catalysed by dihydroxycyclohexadiene carboxylate dehydrogenase: benD (WK25_16340).
